Cardiolipin Biosynthesis CL(18:1(9Z)/14:0/20:3(11Z,14Z,17Z)/20:3(11Z,14Z,17Z)) (SMP0651844)

Organism: Rattus norvegicus
Category: Metabolite Pathway / Metabolic
Propagated by homology from SMP0213963

Summary:
Cardiolipin (CL) is an important component of the inner mitochondrial membrane where it constitutes about 20% of the total lipid composition. It is essential for the optimal function of numerous enzymes that are involved in mitochondrial energy metabolism (Wikipedia). Cardiolipin biosynthesis occurs mainly in the mitochondria, but there also exists an alternative synthesis route for CDP-diacylglycerol that takes place in the endoplasmic reticulum. This second route may supplement this pathway. All membrane-localized enzymes are coloured dark green in the image. First, dihydroxyacetone phosphate (or glycerone phosphate) from glycolysis is used by the cytosolic enzyme glycerol-3-phosphate dehydrogenase [NAD(+)] to synthesize sn-glycerol 3-phosphate. Second, the mitochondrial outer membrane enzyme glycerol-3-phosphate acyltransferase esterifies an acyl-group to the sn-1 position of sn-glycerol 3-phosphate to form 1-acyl-sn-glycerol 3-phosphate (lysophosphatidic acid or LPA). Third, the enzyme 1-acyl-sn-glycerol-3-phosphate acyltransferase converts LPA into phosphatidic acid (PA or 1,2-diacyl-sn-glycerol 3-phosphate) by esterifying an acyl-group to the sn-2 position of the glycerol backbone. PA is then transferred to the inner mitochondrial membrane to continue cardiolipin synthesis. Fourth, magnesium-dependent phosphatidate cytidylyltransferase catalyzes the conversion of PA into CDP-diacylglycerol. Fifth, CDP-diacylglycerol--glycerol-3-phosphate 3-phosphatidyltransferase synthesizes phosphatidylglycerophosphate (PGP). Sixth, phosphatidylglycerophosphatase and protein-tyrosine phosphatase dephosphorylates PGP to form phosphatidylglycerol (PG). Last, cardiolipin synthase catalyzes the synthesis of cardiolipin by transferring a phosphatidyl group from a second CDP-diacylglycerol to PG. It requires a divalent metal cation cofactor.

References:
PMID 15057822, PMID 22673903, PMID 15489334, PMID 15632090